A KEGG organism pathway
Organism: Sphingobacterium psychroaquaticum (Prokaryotes > Bacteria > Bacteroidota > Sphingobacterium)
The steps and any description are KEGG's general ones. This genome's genes are matched to them by orthology.

Reaction sequence 1
Step 1: Acetyl-CoA + Oxaloacetate <=> Citrate. Citrate + CoA <=> Acetyl-CoA + H2O + Oxaloacetate (R00351, EC 2.3.3.1, 2.3.3.5). Catalysed by citrate synthase: E2P86_05030; 2-methylcitrate synthase: prpC (E2P86_05375).
Step 2: Citrate => Isocitrate. Citrate <=> cis-Aconitate + H2O (R01325, EC 4.2.1.3). Catalysed by aconitate hydratase: E2P86_09575. Then: Isocitrate <=> cis-Aconitate + H2O (R01900, EC 4.2.1.3). Catalysed by aconitate hydratase: E2P86_09575. Alternatively: Citrate <=> Isocitrate (R01324, EC 4.2.1.3). Catalysed by aconitate hydratase: E2P86_09575.
Step 3: Isocitrate => 2-Oxoglutarate. Isocitrate + NADP+ <=> Oxalosuccinate + NADPH + H+ (R01899, EC 1.1.1.42). Catalysed by isocitrate dehydrogenase: E2P86_11985. Then: Oxalosuccinate <=> 2-Oxoglutarate + CO2 (R00268, EC 1.1.1.42). Catalysed by isocitrate dehydrogenase: E2P86_11985. Alternatively: Isocitrate + NADP+ <=> 2-Oxoglutarate + CO2 + NADPH + H+ (R00267, EC 1.1.1.42). Catalysed by isocitrate dehydrogenase: E2P86_11985.
Step 4: 2-Oxoglutarate + Enzyme N6-(lipoyl)lysine => [Dihydrolipoyllysine-residue succinyltransferase] S-succinyldihydrolipoyllysine. 2-Oxoglutarate + Thiamin diphosphate <=> 3-Carboxy-1-hydroxypropyl-ThPP + CO2 (R00621, EC 1.2.4.2). Catalysed by 2-oxoglutarate dehydrogenase E1 component: E2P86_13235. Then: 3-Carboxy-1-hydroxypropyl-ThPP + Enzyme N6-(lipoyl)lysine <=> [Dihydrolipoyllysine-residue succinyltransferase] S-succinyldihydrolipoyllysine + Thiamin diphosphate (R03316, EC 1.2.4.2). Catalysed by 2-oxoglutarate dehydrogenase E1 component: E2P86_13235. Alternatively: 2-Oxoglutarate + Enzyme N6-(lipoyl)lysine <=> [Dihydrolipoyllysine-residue succinyltransferase] S-succinyldihydrolipoyllysine + CO2 (R01700, EC 1.2.4.2). Catalysed by 2-oxoglutarate dehydrogenase E1 component: E2P86_13235.
Step 5: [Dihydrolipoyllysine-residue succinyltransferase] S-succinyldihydrolipoyllysine => Succinyl-CoA + Enzyme N6-(dihydrolipoyl)lysine. Succinyl-CoA + Enzyme N6-(dihydrolipoyl)lysine <=> CoA + [Dihydrolipoyllysine-residue succinyltransferase] S-succinyldihydrolipoyllysine (R02570, EC 2.3.1.61). Catalysed by 2-oxoglutarate dehydrogenase E2 component (dihydrolipoamide succinyltransferase): E2P86_05065, odhB (E2P86_13240).
Step 6: Enzyme N6-(dihydrolipoyl)lysine => Enzyme N6-(lipoyl)lysine. Enzyme N6-(dihydrolipoyl)lysine + NAD+ <=> Enzyme N6-(lipoyl)lysine + NADH + H+ (R07618, EC 1.8.1.4). Catalysed by dihydrolipoyl dehydrogenase: lpdA (E2P86_15130), lpdA (E2P86_15145).
Step 7: Succinyl-CoA <=> Succinate. ATP + Succinate + CoA <=> ADP + Orthophosphate + Succinyl-CoA (R00405, EC 6.2.1.5). Catalysed by succinyl-CoA synthetase alpha subunit: sucD (E2P86_04565); succinyl-CoA synthetase beta subunit: sucC (E2P86_15175). Alternatively: Succinyl-CoA + Acetate <=> Acetyl-CoA + Succinate (R10343, EC 2.8.3.18). Catalysed by succinyl-CoA:acetate CoA-transferase: E2P86_04590.
Step 8: Succinate <=> Fumarate. Quinone + Succinate <=> Hydroquinone + Fumarate (R02164, EC 1.3.5.1). Catalysed by succinate dehydrogenase flavoprotein subunit: E2P86_07000, E2P86_15885; succinate dehydrogenase iron-sulfur subunit: E2P86_06995, E2P86_15890; succinate dehydrogenase cytochrome b subunit: E2P86_07005, E2P86_15880.
Step 9: Fumarate <=> (S)-Malate. (S)-Malate <=> Fumarate + H2O (R01082, EC 4.2.1.2). Catalysed by fumarate hydratase, class II: fumC (E2P86_17370).
Step 10: (S)-Malate => Oxaloacetate. (S)-Malate + NAD+ <=> Oxaloacetate + NADH + H+ (R00342, EC 1.1.1.37). Catalysed by malate dehydrogenase: E2P86_05270. Alternatively: (S)-Malate + Quinone <=> Oxaloacetate + Hydroquinone (R00361, EC 1.1.5.4). Catalysed by malate dehydrogenase (quinone): E2P86_11820.

Reaction sequence 2
Step 1: Glycerone phosphate <=> D-Glyceraldehyde 3-phosphate. D-Glyceraldehyde 3-phosphate <=> Glycerone phosphate (R01015, EC 5.3.1.1). Catalysed by triosephosphate isomerase (TIM): E2P86_06790.
Step 2: D-Glyceraldehyde 3-phosphate <=> 3-Phospho-D-glyceroyl phosphate. D-Glyceraldehyde 3-phosphate + Orthophosphate + NAD+ <=> 3-Phospho-D-glyceroyl phosphate + NADH + H+ (R01061, EC 1.2.1.12). Catalysed by glyceraldehyde 3-phosphate dehydrogenase (phosphorylating): E2P86_01360, gap (E2P86_06855), gap (E2P86_06970).
Step 3: 3-Phospho-D-glyceroyl phosphate <=> 3-Phospho-D-glycerate. ATP + 3-Phospho-D-glycerate <=> ADP + 3-Phospho-D-glyceroyl phosphate (R01512, EC 2.7.2.3). Catalysed by phosphoglycerate kinase: E2P86_13890.
Step 4: 3-Phospho-D-glycerate <=> 2-Phospho-D-glycerate. 2-Phospho-D-glycerate <=> 3-Phospho-D-glycerate (R01518, EC 5.4.2.12). Catalysed by 2,3-bisphosphoglycerate-independent phosphoglycerate mutase: E2P86_13755.
Step 5: 2-Phospho-D-glycerate <=> Phosphoenolpyruvate. 2-Phospho-D-glycerate <=> Phosphoenolpyruvate + H2O (R00658, EC 4.2.1.11). Catalysed by enolase 1/2/3: E2P86_03835.
Step 6: Phosphoenolpyruvate => Pyruvate. ATP + Pyruvate <=> ADP + Phosphoenolpyruvate (R00200, EC 2.7.1.40). Catalysed by pyruvate kinase: pyk (E2P86_01990).

Reaction sequence 3
Step 1: D-Fructose 6-phosphate + D-Glyceraldehyde 3-phosphate <=> D-Erythrose 4-phosphate + D-Xylulose 5-phosphate (R01067, EC 2.2.1.1). Catalysed by transketolase: E2P86_03645, E2P86_03650.
Step 2: D-Erythrose 4-phosphate + D-Fructose 6-phosphate <=> Sedoheptulose 7-phosphate + D-Glyceraldehyde 3-phosphate. Sedoheptulose 7-phosphate + D-Glyceraldehyde 3-phosphate <=> D-Erythrose 4-phosphate + D-Fructose 6-phosphate (R08575, EC 2.2.1.2). Catalysed by transaldolase: fsa (E2P86_05255).
Step 3: Sedoheptulose 7-phosphate + D-Glyceraldehyde 3-phosphate <=> D-Ribose 5-phosphate + D-Xylulose 5-phosphate (R01641, EC 2.2.1.1). Catalysed by transketolase: E2P86_03645, E2P86_03650.
Step 4: D-Xylulose 5-phosphate <=> D-Ribulose 5-phosphate. D-Ribulose 5-phosphate <=> D-Xylulose 5-phosphate (R01529, EC 5.1.3.1). Catalysed by ribulose-phosphate 3-epimerase: E2P86_09570.
Step 5: D-Ribulose 5-phosphate <=> D-Ribose 5-phosphate. D-Ribose 5-phosphate <=> D-Ribulose 5-phosphate (R01056, EC 5.3.1.6). Catalysed by ribose 5-phosphate isomerase B: rpiB (E2P86_02575).

Reaction sequence 4
Step 1: Glycine + Lipoylprotein <=> [Protein]-S8-aminomethyldihydrolipoyllysine + CO2 (R03425, EC 1.4.4.2). Catalysed by glycine cleavage system P protein (glycine dehydrogenase): gcvP (E2P86_00805).
Step 2: [Protein]-S8-aminomethyldihydrolipoyllysine + Tetrahydrofolate <=> Dihydrolipoylprotein + 5,10-Methylenetetrahydrofolate + Ammonia (R04125, EC 2.1.2.10). Catalysed by glycine cleavage system T protein (aminomethyltransferase): gcvT (E2P86_00920).
Step 3: Dihydrolipoylprotein => Lipoylprotein. Dihydrolipoylprotein + NAD+ <=> Lipoylprotein + NADH + H+ (R03815, EC 1.8.1.4). Catalysed by dihydrolipoyl dehydrogenase: lpdA.
Step 4: From the substrate of step 2: Glycine + Tetrahydrofolate => Ammonia + 5,10-Methylenetetrahydrofolate. Glycine + Tetrahydrofolate + NAD+ <=> 5,10-Methylenetetrahydrofolate + Ammonia + CO2 + NADH + H+ (R01221, EC 1.4.1.27). Catalysed by glycine cleavage system P protein (glycine dehydrogenase): gcvP; dihydrolipoyl dehydrogenase: lpdA; glycine cleavage system T protein (aminomethyltransferase): gcvT; glycine cleavage system H protein: gcvH (E2P86_17960).

Reaction sequence 5
Step 1: L-Serine => O-Acetyl-L-serine. L-Serine + Acetyl-CoA <=> O-Acetyl-L-serine + CoA (R00586, EC 2.3.1.30). Catalysed by serine O-acetyltransferase: E2P86_04640.
Step 2: O-Acetyl-L-serine + Hydrogen sulfide => L-Cysteine. O-Acetyl-L-serine + Hydrogen sulfide <=> L-Cysteine + Acetate (R00897, EC 2.5.1.47). Catalysed by cysteine synthase: E2P86_00685.

Reaction sequence 6 (genes listed for only part of it)
Step 1: CO2 + D-Ribulose 1,5-bisphosphate => 3-Phospho-D-glycerate. Reaction R00024. No gene is listed for this step.
Step 2: 3-Phospho-D-glycerate <=> 3-Phospho-D-glyceroyl phosphate. Reaction R01512 (E2P86_13890), as in step 3 of reaction sequence 2.
Step 3: 3-Phospho-D-glyceroyl phosphate <=> D-Glyceraldehyde 3-phosphate. Reaction R01061 (E2P86_01360, gap), as in step 2 of reaction sequence 2.
Step 4: D-Glyceraldehyde 3-phosphate <=> Glycerone phosphate. Reaction R01015 (E2P86_06790), as in step 1 of reaction sequence 2.
Step 5: D-Glyceraldehyde 3-phosphate + Glycerone phosphate <=> D-Fructose 1,6-bisphosphate. D-Fructose 1,6-bisphosphate <=> Glycerone phosphate + D-Glyceraldehyde 3-phosphate (R01068, EC 4.1.2.13). Catalysed by fructose-bisphosphate aldolase, class II: fbaA (E2P86_14405).
Step 6: D-Fructose 1,6-bisphosphate => D-Fructose 6-phosphate. D-Fructose 1,6-bisphosphate + H2O <=> D-Fructose 6-phosphate + Orthophosphate (R00762, EC 3.1.3.11). Catalysed by fructose-1,6-bisphosphatase I: E2P86_08800.
Step 7: D-Fructose 6-phosphate + D-Glyceraldehyde 3-phosphate <=> D-Erythrose 4-phosphate + D-Xylulose 5-phosphate. Reaction R01067 (E2P86_03645, E2P86_03650), as in step 1 of reaction sequence 3.
Step 8: D-Erythrose 4-phosphate + Glycerone phosphate => Sedoheptulose 1,7-bisphosphate. Sedoheptulose 1,7-bisphosphate <=> Glycerone phosphate + D-Erythrose 4-phosphate (R01829, EC 4.1.2.13). Catalysed by fructose-bisphosphate aldolase, class II: fbaA.
Step 9: From the product of step 7: D-Erythrose 4-phosphate + D-Fructose 6-phosphate <=> Sedoheptulose 7-phosphate + D-Glyceraldehyde 3-phosphate. Reaction R08575 (fsa), as in step 2 of reaction sequence 3.
Step 10: From the product of step 8: Sedoheptulose 1,7-bisphosphate => Sedoheptulose 7-phosphate. Reaction R01845. No gene is listed for this step.
Step 11: Sedoheptulose 7-phosphate + D-Glyceraldehyde 3-phosphate <=> D-Ribose 5-phosphate + D-Xylulose 5-phosphate. Reaction R01641 (E2P86_03645, E2P86_03650), as in step 3 of reaction sequence 3.
Step 12: D-Ribose 5-phosphate <=> D-Ribulose 5-phosphate. Reaction R01056 (rpiB), as in step 5 of reaction sequence 3.
Step 13: From the product of step 11: D-Xylulose 5-phosphate <=> D-Ribulose 5-phosphate. Reaction R01529 (E2P86_09570), as in step 4 of reaction sequence 3.
Step 14: D-Ribulose 5-phosphate => D-Ribulose 1,5-bisphosphate. Reaction R01523. No gene is listed for this step.

Reaction sequence 7 (genes listed for only part of it)
Step 1: alpha-D-Glucose => alpha-D-Glucose 6-phosphate. Reaction R01786 or R02189 or R09085. No gene is listed for this step.
Step 2: alpha-D-Glucose 6-phosphate <=> D-Fructose 6-phosphate (R13199, EC 5.3.1.9). Catalysed by glucose-6-phosphate isomerase: E2P86_01155.
Step 3: D-Fructose 6-phosphate => D-Fructose 1,6-bisphosphate. ATP + D-Fructose 6-phosphate <=> ADP + D-Fructose 1,6-bisphosphate (R00756, EC 2.7.1.11). Catalysed by 6-phosphofructokinase 1: pfkA (E2P86_06865), pfkA (E2P86_16880).
Step 4: D-Fructose 1,6-bisphosphate <=> Glycerone phosphate + D-Glyceraldehyde 3-phosphate. Reaction R01068 (fbaA), as in step 5 of reaction sequence 6.
Step 5: Glycerone phosphate <=> D-Glyceraldehyde 3-phosphate. Reaction R01015 (E2P86_06790), as in step 1 of reaction sequence 2.
Step 6: D-Glyceraldehyde 3-phosphate <=> 3-Phospho-D-glyceroyl phosphate. Reaction R01061 (E2P86_01360, gap), as in step 2 of reaction sequence 2.
Step 7: 3-Phospho-D-glyceroyl phosphate <=> 3-Phospho-D-glycerate. Reaction R01512 (E2P86_13890), as in step 3 of reaction sequence 2.
Step 8: 3-Phospho-D-glycerate <=> 2-Phospho-D-glycerate. Reaction R01518 (E2P86_13755), as in step 4 of reaction sequence 2.
Step 9: 2-Phospho-D-glycerate <=> Phosphoenolpyruvate. Reaction R00658 (E2P86_03835), as in step 5 of reaction sequence 2.
Step 10: Phosphoenolpyruvate => Pyruvate. Reaction R00200 (pyk), as in step 6 of reaction sequence 2.

Reaction sequence 8 (genes listed for only part of it)
Step 1: D-Gluconic acid => 2-Dehydro-3-deoxy-D-gluconate. Reaction R01538. No gene is listed for this step.
Step 2: 2-Dehydro-3-deoxy-D-gluconate => 2-Dehydro-3-deoxy-6-phospho-D-gluconate. ATP + 2-Dehydro-3-deoxy-D-gluconate <=> ADP + 2-Dehydro-3-deoxy-6-phospho-D-gluconate (R01541, EC 2.7.1.45). Catalysed by 2-dehydro-3-deoxygluconokinase: E2P86_02780.
Step 3: 2-Dehydro-3-deoxy-6-phospho-D-gluconate <=> D-Glyceraldehyde 3-phosphate + Pyruvate (R05605, EC 4.1.2.14). Catalysed by 2-dehydro-3-deoxyphosphogluconate aldolase / (4S)-4-hydroxy-2-oxoglutarate aldolase: E2P86_02775.
Step 4: D-Glyceraldehyde 3-phosphate <=> 3-Phospho-D-glyceroyl phosphate. Reaction R01061 (E2P86_01360, gap), as in step 2 of reaction sequence 2.
Step 5: 3-Phospho-D-glyceroyl phosphate <=> 3-Phospho-D-glycerate. Reaction R01512 (E2P86_13890), as in step 3 of reaction sequence 2.

Reaction sequence 9 (genes listed for only part of it)
Step 1: 3-Phospho-D-glycerate => 3-Phosphonooxypyruvate. 3-Phospho-D-glycerate + NAD+ <=> 3-Phosphonooxypyruvate + NADH + H+ (R01513, EC 1.1.1.95). Catalysed by D-3-phosphoglycerate dehydrogenase / 2-oxoglutarate reductase: E2P86_09225, E2P86_11200, E2P86_14680, E2P86_16135.
Step 2: 3-Phosphonooxypyruvate => O-Phospho-L-serine. O-Phospho-L-serine + 2-Oxoglutarate <=> 3-Phosphonooxypyruvate + L-Glutamate (R04173, EC 2.6.1.52). Catalysed by phosphoserine aminotransferase: serC (E2P86_03775), serC (E2P86_09220).
Step 3: O-Phospho-L-serine => L-Serine. Reaction R00582. No gene is listed for this step.

Reaction sequence 10 (genes listed for only part of it)
Step 1: Phosphoenolpyruvate => Oxaloacetate. Orthophosphate + Oxaloacetate <=> H2O + Phosphoenolpyruvate + CO2 (R00345, EC 4.1.1.31). Catalysed by phosphoenolpyruvate carboxylase: E2P86_13795.
Step 2: Oxaloacetate <=> L-Aspartate. Reaction R00355. No gene is listed for this step.
Step 3: L-Aspartate <=> Oxaloacetate. Reaction R00355. No gene is listed for this step.
Step 4: Oxaloacetate => Phosphoenolpyruvate. ATP + Oxaloacetate <=> ADP + Phosphoenolpyruvate + CO2 (R00341, EC 4.1.1.49). Catalysed by phosphoenolpyruvate carboxykinase (ATP): pckA (E2P86_15350).

Further reactions
Acetyl-CoA => Malonyl-CoA. ATP + Acetyl-CoA + HCO3- <=> ADP + Orthophosphate + Malonyl-CoA (R00742, EC 6.4.1.2). Catalysed by acetyl-CoA carboxylase, biotin carboxylase subunit: accC (E2P86_02585); acetyl-CoA carboxylase carboxyl transferase subunit alpha: E2P86_09590; acetyl-CoA carboxylase carboxyl transferase subunit beta: E2P86_15665; acetyl-CoA carboxylase biotin carboxyl carrier protein: accB (E2P86_02590).
3-Hydroxypropionyl-CoA => Propenoyl-CoA. 3-Hydroxypropionyl-CoA <=> Propenoyl-CoA + H2O (R03045, EC 4.2.1.17). Catalysed by 3-hydroxyacyl-CoA dehydrogenase / enoyl-CoA hydratase / 3-hydroxybutyryl-CoA epimerase: E2P86_04785, E2P86_05385.
Crotonoyl-CoA <=> (S)-3-Hydroxybutanoyl-CoA. (S)-3-Hydroxybutanoyl-CoA <=> Crotonoyl-CoA + H2O (R03026, EC 4.2.1.150, 4.2.1.17). Catalysed by short-chain-enoyl-CoA hydratase: E2P86_01005; 3-hydroxyacyl-CoA dehydrogenase / enoyl-CoA hydratase / 3-hydroxybutyryl-CoA epimerase: E2P86_04785, E2P86_05385.
(S)-3-Hydroxybutanoyl-CoA <=> Acetoacetyl-CoA. (S)-3-Hydroxybutanoyl-CoA + NAD+ <=> Acetoacetyl-CoA + NADH + H+ (R01975, EC 1.1.1.35). Catalysed by 3-hydroxyacyl-CoA dehydrogenase / enoyl-CoA hydratase / 3-hydroxybutyryl-CoA epimerase: E2P86_04785, E2P86_05385; 3-hydroxyacyl-CoA dehydrogenase: E2P86_00490.
Acetoacetyl-CoA <=> Acetyl-CoA. 2 Acetyl-CoA <=> CoA + Acetoacetyl-CoA (R00238, EC 2.3.1.9). Catalysed by acetyl-CoA C-acetyltransferase: E2P86_05430.
Pyruvate => Oxaloacetate. ATP + Pyruvate + HCO3- <=> ADP + Orthophosphate + Oxaloacetate (R00344, EC 6.4.1.1). Catalysed by pyruvate carboxylase: E2P86_12390.
Hydrogen peroxide => Oxygen. 2 Hydrogen peroxide <=> Oxygen + 2 H2O (R00009, EC 1.11.1.6). Catalysed by catalase: E2P86_01470.
Glycine => L-Serine. 5,10-Methylenetetrahydrofolate + Glycine + H2O <=> Tetrahydrofolate + L-Serine (R00945, EC 2.1.2.1). Catalysed by glycine hydroxymethyltransferase: E2P86_03765, E2P86_14915.
D-Glucono-1,5-lactone 6-phosphate => 6-Phospho-D-gluconate. D-Glucono-1,5-lactone 6-phosphate + H2O <=> 6-Phospho-D-gluconate (R02035, EC 3.1.1.31). Catalysed by 6-phosphogluconolactonase: E2P86_14735.
Coenzyme M 7-mercaptoheptanoylthreonine-phosphate heterodisulfide => Coenzyme B + Coenzyme M. Coenzyme M 7-mercaptoheptanoylthreonine-phosphate heterodisulfide + Dihydromethanophenazine <=> Coenzyme B + Coenzyme M + Methanophenazine (R04540, EC 1.8.98.1). Catalysed by heterodisulfide reductase subunit D: E2P86_13770.
Acetate => Acetyl-CoA. ATP + Acetate + CoA <=> AMP + Diphosphate + Acetyl-CoA (R00235, EC 6.2.1.1). Catalysed by acetyl-CoA synthetase: acs (E2P86_14690).
10-Formyltetrahydrofolate => 5,10-Methenyltetrahydrofolate. 5,10-Methenyltetrahydrofolate + H2O <=> 10-Formyltetrahydrofolate + H+ (R01655, EC 3.5.4.9). Catalysed by methylenetetrahydrofolate dehydrogenase (NADP+) / methenyltetrahydrofolate cyclohydrolase: E2P86_06050.
5,10-Methenyltetrahydrofolate => 5,10-Methylenetetrahydrofolate. 5,10-Methylenetetrahydrofolate + NADP+ <=> 5,10-Methenyltetrahydrofolate + NADPH (R01220, EC 1.5.1.5). Catalysed by methylenetetrahydrofolate dehydrogenase (NADP+) / methenyltetrahydrofolate cyclohydrolase: E2P86_06050.
5,10-Methylenetetrahydrofolate => 5-Methyltetrahydrofolate. 5-Methyltetrahydrofolate + NAD+ <=> 5,10-Methylenetetrahydrofolate + NADH + H+ (R07168, EC 1.5.1.54). Catalysed by methylenetetrahydrofolate reductase (NADH): E2P86_17080.
(S)-Malate <=> Pyruvate + CO2. (S)-Malate + NADP+ <=> Pyruvate + CO2 + NADPH + H+ (R00216, EC 1.1.1.40). Catalysed by malate dehydrogenase (oxaloacetate-decarboxylating)(NADP+): E2P86_02455.
D-Ribose 5-phosphate <=> 5-Phospho-alpha-D-ribose 1-diphosphate. ATP + D-Ribose 5-phosphate <=> AMP + 5-Phospho-alpha-D-ribose 1-diphosphate (R01049, EC 2.7.6.1). Catalysed by ribose-phosphate pyrophosphokinase: E2P86_04740.
2-Methylcitrate => (Z)-But-2-ene-1,2,3-tricarboxylate. 2-Methylcitrate <=> (Z)-But-2-ene-1,2,3-tricarboxylate + H2O (R04424, EC 4.2.1.79). Catalysed by 2-methylcitrate dehydratase: E2P86_05380.
Pyruvate => Acetyl-CoA. Pyruvate + CoA + NAD+ <=> Acetyl-CoA + CO2 + NADH + H+ (R00209, EC 1.2.1.104). Catalysed by pyruvate dehydrogenase E1 component subunit alpha: pdhA (E2P86_02020); pyruvate dehydrogenase E1 component subunit beta: E2P86_17950; dihydrolipoyl dehydrogenase: lpdA; pyruvate dehydrogenase E2 component (dihydrolipoyllysine-residue acetyltransferase): E2P86_02025.
Crotonoyl-CoA => Butanoyl-CoA. Butanoyl-CoA + NAD+ <=> Crotonoyl-CoA + NADH + H+ (R01171, EC 1.3.1.44). Catalysed by enoyl-[acyl-carrier protein] reductase / trans-2-enoyl-CoA reductase (NAD+): E2P86_12825.
2-Oxoglutarate => Succinyl-CoA. 2-Oxoglutarate + CoA + NAD+ <=> Succinyl-CoA + CO2 + NADH + H+ (R08549, EC 1.2.1.105). Catalysed by 2-oxoglutarate dehydrogenase E1 component: E2P86_13235; dihydrolipoyl dehydrogenase: lpdA; 2-oxoglutarate dehydrogenase E2 component (dihydrolipoamide succinyltransferase): E2P86_05065, odhB.
alpha-D-Glucose 6-phosphate <=> beta-D-Fructose 6-phosphate (R02740, EC 5.3.1.9). Catalysed by glucose-6-phosphate isomerase: E2P86_01155.
L-Serine => Ammonia + Pyruvate. L-Serine <=> Pyruvate + Ammonia (R00220, EC 4.3.1.17, 4.3.1.19). Catalysed by L-serine dehydratase: E2P86_17040; threonine dehydratase: ilvA (E2P86_01570).
D-Glucono-1,5-lactone => D-Gluconic acid. D-Glucono-1,5-lactone + H2O <=> D-Gluconic acid (R01519, EC 3.1.1.17). Catalysed by gluconolactonase: E2P86_07380.

Other genes on the map
prpB (E2P86_05370): methylisocitrate lyase [K03417; EC 4.1.3.30]

The pathway described above: Carbon metabolism - Sphingobacterium psychroaquaticum
KEGG pathway spsc01200
Class: Pathway map

Modules complete in this genome
Cysteine biosynthesis, serine => cysteine (M00021)
Citrate cycle, first carbon oxidation, oxaloacetate => 2-oxoglutarate (M00010)
Citrate cycle, second carbon oxidation, 2-oxoglutarate => oxaloacetate (M00011)
Glycolysis, core module involving three-carbon compounds (M00002)
PRPP biosynthesis, ribose-5P => PRPP (M00005)
Pentose phosphate pathway, non-oxidative phase, fructose-6P => ribose-5P (M00007)
Citrate cycle (TCA cycle, Krebs cycle) (M00009)
Glycine cleavage system (M00621)
CAM (Crassulacean acid metabolism), dark (M00168)
Pyruvate oxidation, pyruvate => acetyl-CoA (M00307)
Methylcitrate cycle (M00982)
